A KEGG organism pathway
Organism: Solidesulfovibrio sp. DCME (Prokaryotes > Bacteria > Thermodesulfobacteriota > Solidesulfovibrio)
Derived from the reference map by orthology, which does not show that the pathway is active here.
Only part of this genome's gene assignments is listed here.

Reaction sequence 1
1. Pyruvate => (S)-2-Acetolactate. (S)-2-Acetolactate + CO2 <=> 2 Pyruvate (R00226, EC 2.2.1.6). Catalysed by acetolactate synthase I/III small subunit: ilvN (ACP59X_12505).
2. (S)-2-Acetolactate <=> 3-Hydroxy-3-methyl-2-oxobutanoic acid (R05071, EC 1.1.1.86). Catalysed by ketol-acid reductoisomerase: ilvC (ACP59X_12500).
3. 3-Hydroxy-3-methyl-2-oxobutanoic acid => (R)-2,3-Dihydroxy-3-methylbutanoate. (R)-2,3-Dihydroxy-3-methylbutanoate + NADP+ <=> 3-Hydroxy-3-methyl-2-oxobutanoic acid + NADPH + H+ (R04440, EC 1.1.1.86). Catalysed by ketol-acid reductoisomerase: ilvC.
Alternative to steps 2-3: (S)-2-Acetolactate => (R)-2,3-Dihydroxy-3-methylbutanoate. (R)-2,3-Dihydroxy-3-methylbutanoate + NADP+ <=> (S)-2-Acetolactate + NADPH + H+ (R04439, EC 1.1.1.86). Catalysed by ketol-acid reductoisomerase: ilvC.
4. (R)-2,3-Dihydroxy-3-methylbutanoate => 3-Methyl-2-oxobutanoic acid. (R)-2,3-Dihydroxy-3-methylbutanoate <=> 3-Methyl-2-oxobutanoic acid + H2O (R04441, EC 4.2.1.9). Catalysed by dihydroxy-acid dehydratase: ilvD (ACP59X_00125).
5. 3-Methyl-2-oxobutanoic acid <=> L-Valine. L-Valine + 2-Oxoglutarate <=> 3-Methyl-2-oxobutanoic acid + L-Glutamate (R01214, EC 2.6.1.42). Catalysed by branched-chain amino acid aminotransferase: ACP59X_11540.
6. New starting compound: 2-Oxobutanoate => (S)-2-Aceto-2-hydroxybutanoate. Pyruvate + 2-Oxobutanoate <=> (S)-2-Aceto-2-hydroxybutanoate + CO2 (R08648, EC 2.2.1.6). Catalysed by acetolactate synthase I/III small subunit: ilvN.
7. (S)-2-Aceto-2-hydroxybutanoate <=> (R)-3-Hydroxy-3-methyl-2-oxopentanoate (R05069, EC 1.1.1.86). Catalysed by ketol-acid reductoisomerase: ilvC.
8. (R)-3-Hydroxy-3-methyl-2-oxopentanoate => (R)-2,3-Dihydroxy-3-methylpentanoate. (R)-2,3-Dihydroxy-3-methylpentanoate + NADP+ <=> (R)-3-Hydroxy-3-methyl-2-oxopentanoate + NADPH + H+ (R05068, EC 1.1.1.86). Catalysed by ketol-acid reductoisomerase: ilvC.
9. (R)-2,3-Dihydroxy-3-methylpentanoate => (S)-3-Methyl-2-oxopentanoic acid. (R)-2,3-Dihydroxy-3-methylpentanoate <=> (S)-3-Methyl-2-oxopentanoic acid + H2O (R05070, EC 4.2.1.9). Catalysed by dihydroxy-acid dehydratase: ilvD.
10. (S)-3-Methyl-2-oxopentanoic acid <=> L-Isoleucine. L-Isoleucine + 2-Oxoglutarate <=> (S)-3-Methyl-2-oxopentanoic acid + L-Glutamate (R02199, EC 2.6.1.42). Catalysed by branched-chain amino acid aminotransferase: ACP59X_11540.

Reaction sequence 2 (genes listed for only part of it)
1. Glycerone phosphate <=> D-Glyceraldehyde 3-phosphate. D-Glyceraldehyde 3-phosphate <=> Glycerone phosphate (R01015, EC 5.3.1.1). Catalysed by triosephosphate isomerase (TIM): tpiA (ACP59X_13055).
2. D-Glyceraldehyde 3-phosphate <=> 3-Phospho-D-glyceroyl phosphate. D-Glyceraldehyde 3-phosphate + Orthophosphate + NAD+ <=> 3-Phospho-D-glyceroyl phosphate + NADH + H+ (R01061, EC 1.2.1.12). Catalysed by glyceraldehyde 3-phosphate dehydrogenase (phosphorylating): gap (ACP59X_05860), gap (ACP59X_07155), gap (ACP59X_10010).
3. 3-Phospho-D-glyceroyl phosphate <=> 3-Phospho-D-glycerate. Reaction R01512.
4. 3-Phospho-D-glycerate <=> 2-Phospho-D-glycerate. 2-Phospho-D-glycerate <=> 3-Phospho-D-glycerate (R01518, EC 5.4.2.11, 5.4.2.12). Catalysed by 2,3-bisphosphoglycerate-dependent phosphoglycerate mutase: gpmA (ACP59X_15725); 2,3-bisphosphoglycerate-independent phosphoglycerate mutase: gpmI (ACP59X_11490); 2,3-bisphosphoglycerate-independent phosphoglycerate mutase: ACP59X_14710.
5. 2-Phospho-D-glycerate <=> Phosphoenolpyruvate. 2-Phospho-D-glycerate <=> Phosphoenolpyruvate + H2O (R00658, EC 4.2.1.11). Catalysed by enolase 1/2/3: eno (ACP59X_20185).
6. Phosphoenolpyruvate => Pyruvate. ATP + Pyruvate <=> ADP + Phosphoenolpyruvate (R00200, EC 2.7.1.40). Catalysed by pyruvate kinase: pyk (ACP59X_03135).

Reaction sequence 3 (genes listed for only part of it)
1. Chorismate => Anthranilate. Chorismate + Ammonia <=> Anthranilate + Pyruvate + H2O (R00985, EC 4.1.3.27). Catalysed by anthranilate synthase component I: ACP59X_03210. Alternatively: Chorismate + L-Glutamine <=> Anthranilate + Pyruvate + L-Glutamate (R00986, EC 4.1.3.27). Catalysed by anthranilate synthase component I: ACP59X_03210.
2. Anthranilate => N-(5-Phospho-D-ribosyl)anthranilate. Reaction R01073.
3. N-(5-Phospho-D-ribosyl)anthranilate => 1-(2-Carboxyphenylamino)-1-deoxy-D-ribulose 5-phosphate. Reaction R03509.
4. 1-(2-Carboxyphenylamino)-1-deoxy-D-ribulose 5-phosphate => Indoleglycerol phosphate. Reaction R03508.
5. Indoleglycerol phosphate => L-Tryptophan. L-Serine + Indoleglycerol phosphate <=> L-Tryptophan + D-Glyceraldehyde 3-phosphate + H2O (R02722, EC 4.2.1.20). Catalysed by tryptophan synthase alpha chain: trpA (ACP59X_03175).

Reaction sequence 4
1. L-Serine => O-Acetyl-L-serine. L-Serine + Acetyl-CoA <=> O-Acetyl-L-serine + CoA (R00586, EC 2.3.1.30). Catalysed by serine O-acetyltransferase: epsC (ACP59X_09120).
2. O-Acetyl-L-serine + Hydrogen sulfide => L-Cysteine. O-Acetyl-L-serine + Hydrogen sulfide <=> L-Cysteine + Acetate (R00897, EC 2.5.1.47). Catalysed by cysteine synthase: cysK (ACP59X_09115), cysK (ACP59X_13185).

Reaction sequence 5 (genes listed for only part of it)
1. L-Glutamate => L-Glutamyl 5-phosphate. ATP + L-Glutamate <=> ADP + L-Glutamyl 5-phosphate (R00239, EC 2.7.2.11). Catalysed by glutamate 5-kinase: proB (ACP59X_01680).
2. L-Glutamyl 5-phosphate => L-Glutamate 5-semialdehyde. Reaction R03313.
3. L-Glutamate 5-semialdehyde => (S)-1-Pyrroline-5-carboxylate. L-Glutamate 5-semialdehyde <=> (S)-1-Pyrroline-5-carboxylate + H2O (R03314). Non-enzymatic.
4. (S)-1-Pyrroline-5-carboxylate => L-Proline. L-Proline + NADP+ <=> (S)-1-Pyrroline-5-carboxylate + NADPH + H+ (R01251, EC 1.5.1.2). Catalysed by pyrroline-5-carboxylate reductase: proC (ACP59X_15095).

Reaction sequence 6 (genes listed for only part of it)
1. Carbamoyl phosphate + L-Ornithine => L-Citrulline. Carbamoyl phosphate + L-Ornithine <=> Orthophosphate + L-Citrulline (R01398, EC 2.1.3.3). Catalysed by ornithine carbamoyltransferase: argF (ACP59X_09560).
2. L-Citrulline + L-Aspartate => N-(L-Arginino)succinate. Reaction R01954.
3. N-(L-Arginino)succinate => L-Arginine + Fumarate. N-(L-Arginino)succinate <=> Fumarate + L-Arginine (R01086, EC 4.3.2.1). Catalysed by argininosuccinate lyase: argH (ACP59X_09570).

Further reactions
(2S,4S)-4-Hydroxy-2,3,4,5-tetrahydrodipicolinate => 2,3,4,5-Tetrahydrodipicolinate. 2,3,4,5-Tetrahydrodipicolinate + NAD+ + H2O <=> (2S,4S)-4-Hydroxy-2,3,4,5-tetrahydrodipicolinate + NADH + H+ (R04198, EC 1.17.1.8). Catalysed by 4-hydroxy-tetrahydrodipicolinate reductase: dapB (ACP59X_11455).
(2S,4S)-4-Hydroxy-2,3,4,5-tetrahydrodipicolinate => 2,3,4,5-Tetrahydrodipicolinate. 2,3,4,5-Tetrahydrodipicolinate + NADP+ + H2O <=> (2S,4S)-4-Hydroxy-2,3,4,5-tetrahydrodipicolinate + NADPH + H+ (R04199, EC 1.17.1.8). Catalysed by 4-hydroxy-tetrahydrodipicolinate reductase: dapB.
L-Homoserine => O-Succinyl-L-homoserine. Succinyl-CoA + L-Homoserine <=> CoA + O-Succinyl-L-homoserine (R01777, EC 2.3.1.46). Catalysed by homoserine O-acetyltransferase/O-succinyltransferase: metX (ACP59X_07700).
L-Homocysteine => L-Methionine. 5-Methyltetrahydropteroyltri-L-glutamate + L-Homocysteine <=> Tetrahydropteroyltri-L-glutamate + L-Methionine (R04405, EC 2.1.1.14). Catalysed by 5-methyltetrahydropteroyltriglutamate--homocysteine methyltransferase: metE (ACP59X_17620).
N-Acetyl-L-glutamate => N-Acetyl-L-glutamate 5-phosphate. ATP + N-Acetyl-L-glutamate <=> ADP + N-Acetyl-L-glutamate 5-phosphate (R02649, EC 2.7.2.8). Catalysed by acetylglutamate kinase: argB (ACP59X_20880).
N-Acetyl-L-glutamate 5-phosphate => N-Acetyl-L-glutamate 5-semialdehyde. N-Acetyl-L-glutamate 5-semialdehyde + Orthophosphate + NADP+ <=> N-Acetyl-L-glutamate 5-phosphate + NADPH + H+ (R03443, EC 1.2.1.38). Catalysed by N-acetyl-gamma-glutamyl-phosphate reductase: argC (ACP59X_03125).
3-Dehydroquinate => 3-Dehydroshikimate. 3-Dehydroquinate <=> 3-Dehydroshikimate + H2O (R03084, EC 4.2.1.10). Catalysed by 3-dehydroquinate dehydratase II: ACP59X_11095.
Shikimate 3-phosphate => 5-O-(1-Carboxyvinyl)-3-phosphoshikimate. Phosphoenolpyruvate + Shikimate 3-phosphate <=> Orthophosphate + 5-O-(1-Carboxyvinyl)-3-phosphoshikimate (R03460, EC 2.5.1.19). Catalysed by 3-phosphoshikimate 1-carboxyvinyltransferase: aroA (ACP59X_03220).
5-O-(1-Carboxyvinyl)-3-phosphoshikimate => Chorismate. 5-O-(1-Carboxyvinyl)-3-phosphoshikimate <=> Chorismate + Orthophosphate (R01714, EC 4.2.3.5). Catalysed by chorismate synthase: aroC (ACP59X_01540).
L-Methionine => S-Adenosyl-L-methionine. Orthophosphate + Diphosphate + S-Adenosyl-L-methionine <=> ATP + L-Methionine + H2O (R00177, EC 2.5.1.6). Catalysed by S-adenosylmethionine synthetase: metK (ACP59X_02500).
L-Cystathionine => L-Cysteine. L-Cystathionine + H2O <=> L-Cysteine + Ammonia + 2-Oxobutanoate (R01001, EC 4.4.1.1). Catalysed by cystathionine gamma-lyase: ACP59X_19740.
D-Ribulose 5-phosphate <=> D-Ribose 5-phosphate. D-Ribose 5-phosphate <=> D-Ribulose 5-phosphate (R01056, EC 5.3.1.6). Catalysed by ribose 5-phosphate isomerase A: rpiA (ACP59X_22865); ribose 5-phosphate isomerase B: rpiB (ACP59X_08570).
O-Phospho-L-homoserine => L-Threonine. O-Phospho-L-homoserine + H2O <=> L-Threonine + Orthophosphate (R01466, EC 4.2.3.1). Catalysed by threonine synthase: thrC (ACP59X_09105).
D-Fructose 1,6-bisphosphate <=> D-Glyceraldehyde 3-phosphate. D-Fructose 1,6-bisphosphate <=> Glycerone phosphate + D-Glyceraldehyde 3-phosphate (R01068, EC 4.1.2.13). Catalysed by fructose-bisphosphate aldolase / 2-amino-3,7-dideoxy-D-threo-hept-6-ulosonate synthase: ACP59X_21615.
(R)-2-Methylmalate => 2-Methylmaleate. (R)-2-Methylmalate <=> 2-Methylmaleate + H2O (R03896, EC 4.2.1.35). Catalysed by 3-isopropylmalate/(R)-2-methylmalate dehydratase large subunit: leuC (ACP59X_06905).
2-Methylmaleate => D-erythro-3-Methylmalate. 2-Methylmaleate + H2O <=> D-erythro-3-Methylmalate (R03898, EC 4.2.1.35). Catalysed by 3-isopropylmalate/(R)-2-methylmalate dehydratase large subunit: leuC.
D-erythro-3-Methylmalate => 2-Oxobutanoate. 2-Oxobutanoate + CO2 + NADH + H+ <=> D-erythro-3-Methylmalate + NAD+ (R00994, EC 1.1.1.85). Catalysed by 3-isopropylmalate dehydrogenase: leuB (ACP59X_06915).
O-Phospho-L-serine => L-Serine. O-Phospho-L-serine + H2O <=> L-Serine + Orthophosphate (R00582, EC 3.1.3.3). Catalysed by phosphoserine phosphatase: serB (ACP59X_16940).
Chorismate <=> Prephenate (R01715, EC 5.4.99.5). Catalysed by chorismate mutase / prephenate dehydratase: pheA (ACP59X_03225).
Prephenate => Phenylpyruvate. Prephenate <=> Phenylpyruvate + H2O + CO2 (R01373, EC 4.2.1.51). Catalysed by chorismate mutase / prephenate dehydratase: pheA.
Phenylpyruvate => L-Phenylalanine. L-Phenylalanine + 2-Oxoglutarate <=> Phenylpyruvate + L-Glutamate (R00694, EC 2.6.1.9). Catalysed by histidinol-phosphate aminotransferase: hisC (ACP59X_04510).
3-(4-Hydroxyphenyl)pyruvate => L-Tyrosine. L-Tyrosine + 2-Oxoglutarate <=> 3-(4-Hydroxyphenyl)pyruvate + L-Glutamate (R00734, EC 2.6.1.9). Catalysed by histidinol-phosphate aminotransferase: hisC.
Isocitrate => 2-Oxoglutarate. Isocitrate + NADP+ <=> 2-Oxoglutarate + CO2 + NADPH + H+ (R00267, EC 1.1.1.42). Catalysed by isocitrate dehydrogenase: icd (ACP59X_08340).
L-Arogenate => L-Phenylalanine. L-Arogenate <=> L-Phenylalanine + H2O + CO2 (R00691, EC 4.2.1.51). Catalysed by chorismate mutase / prephenate dehydratase: pheA.
5-Phospho-alpha-D-ribose 1-diphosphate => 1-(5-Phospho-D-ribosyl)-ATP. 1-(5-Phospho-D-ribosyl)-ATP + Diphosphate <=> ATP + 5-Phospho-alpha-D-ribose 1-diphosphate (R01071, EC 2.4.2.17). Catalysed by ATP phosphoribosyltransferase: hisG (ACP59X_00575).
Phosphoribosyl-AMP => 5-(5-Phospho-D-ribosylaminoformimino)-1-(5-phosphoribosyl)-imidazole-4-carboxamide. Phosphoribosyl-AMP + H2O <=> 5-(5-Phospho-D-ribosylaminoformimino)-1-(5-phosphoribosyl)-imidazole-4-carboxamide (R04037, EC 3.5.4.19). Catalysed by phosphoribosyl-AMP cyclohydrolase: hisI (ACP59X_00580).
N-(5'-Phospho-D-1'-ribulosylformimino)-5-amino-1-(5''-phospho-D-ribosyl)-4-imidazolecarboxamide => D-erythro-1-(Imidazol-4-yl)glycerol 3-phosphate. N-(5'-Phospho-D-1'-ribulosylformimino)-5-amino-1-(5''-phospho-D-ribosyl)-4-imidazolecarboxamide + L-Glutamine <=> D-erythro-1-(Imidazol-4-yl)glycerol 3-phosphate + 1-(5'-Phosphoribosyl)-5-amino-4-imidazolecarboxamide + L-Glutamate (R04558, EC 4.3.2.10). Catalysed by imidazole glycerol-phosphate synthase subunit HisF: hisF (ACP59X_10820); imidazole glycerol-phosphate synthase subunit HisH: hisH (ACP59X_10825).
3-(Imidazol-4-yl)-2-oxopropyl phosphate => L-Histidinol phosphate. L-Histidinol phosphate + 2-Oxoglutarate <=> 3-(Imidazol-4-yl)-2-oxopropyl phosphate + L-Glutamate (R03243, EC 2.6.1.9). Catalysed by histidinol-phosphate aminotransferase: hisC.
alpha-Isopropylmalate => (2R,3S)-3-Isopropylmalate. (2R,3S)-3-Isopropylmalate <=> alpha-Isopropylmalate (R10170, EC 4.2.1.33). Catalysed by 3-isopropylmalate/(R)-2-methylmalate dehydratase large subunit: leuC.
(2R,3S)-3-Isopropylmalate => 4-Methyl-2-oxopentanoate. (2R,3S)-3-Isopropylmalate + NAD+ <=> 4-Methyl-2-oxopentanoate + CO2 + NADH + H+ (R10052, EC 1.1.1.85). Catalysed by 3-isopropylmalate dehydrogenase: leuB.
L-Aspartate => L-Asparagine. ATP + L-Aspartate + L-Glutamine + H2O <=> AMP + Diphosphate + L-Asparagine + L-Glutamate (R00578, EC 6.3.5.4). Catalysed by asparagine synthase (glutamine-hydrolysing): asnB (ACP59X_02140), asnB (ACP59X_02440), asnB (ACP59X_02455).
L-Glutamine => L-Glutamate. 2 L-Glutamate + NADP+ <=> L-Glutamine + 2-Oxoglutarate + NADPH + H+ (R00114, EC 1.4.1.13). Catalysed by glutamate synthase (NADPH) small chain: gltA (ACP59X_03900), ACP59X_09455.
Glycine <=> L-Serine. 5,10-Methylenetetrahydrofolate + Glycine + H2O <=> Tetrahydrofolate + L-Serine (R00945, EC 2.1.2.1). Catalysed by glycine hydroxymethyltransferase: glyA (ACP59X_05355), glyA (ACP59X_16015).
(S)-1-Pyrroline-5-carboxylate => L-Proline. L-Proline + NAD+ <=> (S)-1-Pyrroline-5-carboxylate + NADH + H+ (R01248, EC 1.5.1.2). Catalysed by pyrroline-5-carboxylate reductase: proC.
O-Phospho-L-serine => L-Cysteine. O-Phospho-L-serine + Hydrogen sulfide <=> L-Cysteine + Orthophosphate (R07274, EC 2.5.1.47). Catalysed by cysteine synthase: cysK.
L-Histidinol => L-Histidine. L-Histidinol + 2 NAD+ + H2O <=> L-Histidine + 2 NADH + 2 H+ (R01158, EC 1.1.1.23). Catalysed by histidinol dehydrogenase: hisD (ACP59X_12260).
L-Leucine <=> 4-Methyl-2-oxopentanoate. L-Leucine + 2-Oxoglutarate <=> 4-Methyl-2-oxopentanoate + L-Glutamate (R01090, EC 2.6.1.42). Catalysed by branched-chain amino acid aminotransferase: ACP59X_11540.

The pathway described above: Biosynthesis of amino acids - Solidesulfovibrio sp. DCME
KEGG pathway soli01230
Class: Pathway map

Modules complete in this genome
Lysine biosynthesis, DAP aminotransferase pathway, aspartate => lysine (M00527)
Valine/isoleucine biosynthesis, pyruvate => valine / 2-oxobutanoate => isoleucine (M00019)
Cysteine biosynthesis, serine => cysteine (M00021)
Tryptophan biosynthesis, chorismate => tryptophan (M00023)
Citrate cycle, first carbon oxidation, oxaloacetate => 2-oxoglutarate (M00010)
Glycolysis, core module involving three-carbon compounds (M00002)
Pentose phosphate pathway, non-oxidative phase, fructose-6P => ribose-5P (M00007)
Isoleucine biosynthesis, threonine => 2-oxobutanoate => isoleucine (M00570)
Leucine biosynthesis, 2-oxoisovalerate => 2-oxoisocaproate (M00432)
